Organism: Rattus norvegicus
Category: Metabolite Pathway / Metabolic
Propagated by homology from SMP0025207

Summary
A triglyceride (TG, triacylglycerol, TAG, or triacylglyceride) is an ester derived from glycerol and three fatty acids. Triglycerides are the main constituents of body fat in humans and other animals, as well as vegetable fat. They are also present in the blood to enable the bidirectional transference of adipose fat and blood glucose from the liver, and are a major component of human skin oils. (Wikipedia) De novo biosynthesis of triglycerides is also known as the phosphatidic acid pathway, and it is mainly associated with the liver and adipose tissue. All membrane-localized enzymes are coloured dark green in the image. First, dihydroxyacetone phosphate (or glycerone phosphate) from glycolysis is used by the cytosolic enzyme glycerol-3-phosphate dehydrogenase [NAD(+)] to synthesize sn-glycerol 3-phosphate. Second, the mitochondrial outer membrane enzyme glycerol-3-phosphate acyltransferase esterifies an acyl-group to the sn-1 position of sn-glycerol 3-phosphate to form 1-acyl-sn-glycerol 3-phosphate (lysophosphatidic acid or LPA). The next three steps are localized to the endoplasmic reticulum membrane. The enzyme 1-acyl-sn-glycerol-3-phosphate acyltransferase converts LPA into phosphatidic acid (1,2-diacyl-sn-glycerol 3-phosphate) by esterifying an acyl-group to the sn-2 position of the glycerol backbone. Next, magnesium-dependent phosphatidate phosphatase catalyzes the conversion of phosphatidic acid into diacylglycerol. Last, the enzyme diacylglycerol O-acyltransferase synthesizes triacylglycerol from diacylglycerol and a fatty acyl-CoA.

Reactions among these elements
1. Dihydroxyacetone phosphate + NADH => Glycerol 3-phosphate + NAD; catalyst: Glycerol-3-phosphate dehydrogenase [NAD(+)], cytoplasmic
2. Docosadienoyl-CoA + Glycerol 3-phosphate => Coenzyme A + LysoPA(22:2(13Z,16Z)/0:0); catalyst: Glycerol-3-phosphate acyltransferase (Gpat2)
3. LysoPA(22:2(13Z,16Z)/0:0) + Clupanodonoyl-CoA => Coenzyme A + PA(22:2(13Z,16Z)/22:5(7Z,10Z,13Z,16Z,19Z)); catalyst: 1-Acyl-sn-glycerol-3-phosphate acyltransferase
4. PA(22:2(13Z,16Z)/22:5(7Z,10Z,13Z,16Z,19Z)) + Water => DG(22:2(13Z,16Z)/22:5(7Z,10Z,13Z,16Z,19Z)/0:0) + Phosphate; catalyst: Phosphatidate phosphatase
5. DG(22:2(13Z,16Z)/22:5(7Z,10Z,13Z,16Z,19Z)/0:0) + Eicosapentaenoyl-CoA => TG(22:2(13Z,16Z)/22:5(7Z,10Z,13Z,16Z,19Z)/20:5(5Z,8Z,11Z,14Z,17Z)) + Coenzyme A; catalyst: Diacylglycerol O-acyltransferase

Proteins
Glycerol-3-phosphate dehydrogenase [NAD(+)], cytoplasmic (Gpd1, Q5I0F4)

Metabolites
Clupanodonoyl-CoA; Coenzyme A; DG(22:2(13Z,16Z)/22:5(7Z,10Z,13Z,16Z,19Z)/0:0); Dihydroxyacetone phosphate; Docosadienoyl-CoA; Eicosapentaenoyl-CoA; Glycerol 3-phosphate; Hydrogen Ion; LysoPA(22:2(13Z,16Z)/0:0); NAD; NADH; PA(22:2(13Z,16Z)/22:5(7Z,10Z,13Z,16Z,19Z)); Phosphate; TG(22:2(13Z,16Z)/22:5(7Z,10Z,13Z,16Z,19Z)/20:5(5Z,8Z,11Z,14Z,17Z)); Water

References
PMID 15057822, PMID 22673903

Pathway: De Novo Triacylglycerol Biosynthesis TG(22:2(13Z,16Z)/22:5(7Z,10Z,13Z,16Z,19Z)/20:5(5Z,8Z,11Z,14Z,17Z)) (SMP0173742)